Carbon metabolism - Qipengyuania xiapuensis
KEGG pathway qxi01200
Organism: Qipengyuania xiapuensis (Prokaryotes > Bacteria > Alphaproteobacteria > Qipengyuania)
Genes are placed on KEGG's reference pathway by orthology. The organism may not use every step.
Only part of this genome's gene assignments is listed here.
Class: Pathway map

Carbon metabolism is the most basic aspect of life. This map presents an overall view of central carbon metabolism, where the number of carbons is shown for each compound denoted by a circle, excluding a cofactor (CoA, CoM, THF, or THMPT) that is replaced by an asterisk. The map contains carbon utilization pathways of glycolysis (map00010), pentose phosphate pathway (map00030), and citrate cycle (map00020), and six known carbon fixation pathways (map00710 and map00720) as well as some pathways of methane metabolism (map00680). The six carbon fixation pathways are: (1) reductive pentose phosphate cycle (Calvin cycle) in plants and cyanobacteria that perform oxygenic photosynthesis, (2) reductive citrate cycle in photosynthetic green sulfur bacteria and some chemolithoautotrophs, (3) 3-hydroxypropionate bi-cycle in photosynthetic green nonsulfur bacteria, two variants of 4-hydroxybutyrate pathways in Crenarchaeota called (4) hydroxypropionate-hydroxybutyrate cycle and (5) dicarboxylate-hydroxybutyrate cycle, and (6) reductive acetyl-CoA pathway in methanogenic bacteria.

Glycolysis, core module involving three-carbon compounds (module M00002, complete in this genome):
Step 1: Glycerone phosphate <=> D-Glyceraldehyde 3-phosphate. D-Glyceraldehyde 3-phosphate <=> Glycerone phosphate (R01015, EC 5.3.1.1). Catalysed by triosephosphate isomerase (TIM): tpiA (K3162_01235).
Step 2: D-Glyceraldehyde 3-phosphate <=> 3-Phospho-D-glyceroyl phosphate. D-Glyceraldehyde 3-phosphate + Orthophosphate + NAD+ <=> 3-Phospho-D-glyceroyl phosphate + NADH + H+ (R01061, EC 1.2.1.12). Catalysed by glyceraldehyde 3-phosphate dehydrogenase (phosphorylating): gap (K3162_13030).
Step 3: 3-Phospho-D-glyceroyl phosphate <=> 3-Phospho-D-glycerate. ATP + 3-Phospho-D-glycerate <=> ADP + 3-Phospho-D-glyceroyl phosphate (R01512, EC 2.7.2.3). Catalysed by phosphoglycerate kinase: K3162_13035.
Step 4: 3-Phospho-D-glycerate <=> 2-Phospho-D-glycerate. 2-Phospho-D-glycerate <=> 3-Phospho-D-glycerate (R01518, EC 5.4.2.11). Catalysed by 2,3-bisphosphoglycerate-dependent phosphoglycerate mutase: gpmA (K3162_08825).
Step 5: 2-Phospho-D-glycerate <=> Phosphoenolpyruvate. 2-Phospho-D-glycerate <=> Phosphoenolpyruvate + H2O (R00658, EC 4.2.1.11). Catalysed by enolase 1/2/3: eno (K3162_01965).
Step 6: Phosphoenolpyruvate => Pyruvate. ATP + Pyruvate <=> ADP + Phosphoenolpyruvate (R00200, EC 2.7.1.40). Catalysed by pyruvate kinase: pyk (K3162_09805).

Pentose phosphate pathway, non-oxidative phase, fructose-6P => ribose-5P (module M00007, complete in this genome):
Step 1: D-Fructose 6-phosphate + D-Glyceraldehyde 3-phosphate <=> D-Erythrose 4-phosphate + D-Xylulose 5-phosphate (R01067, EC 2.2.1.1). Catalysed by transketolase: tkt (K3162_13025).
Step 2: D-Erythrose 4-phosphate + D-Fructose 6-phosphate <=> Sedoheptulose 7-phosphate + D-Glyceraldehyde 3-phosphate. Sedoheptulose 7-phosphate + D-Glyceraldehyde 3-phosphate <=> D-Erythrose 4-phosphate + D-Fructose 6-phosphate (R08575, EC 2.2.1.2). Catalysed by transaldolase: fsa (K3162_12320).
Step 3: Sedoheptulose 7-phosphate + D-Glyceraldehyde 3-phosphate <=> D-Ribose 5-phosphate + D-Xylulose 5-phosphate (R01641, EC 2.2.1.1). Catalysed by transketolase: tkt.
Step 4: D-Xylulose 5-phosphate <=> D-Ribulose 5-phosphate. D-Ribulose 5-phosphate <=> D-Xylulose 5-phosphate (R01529, EC 5.1.3.1). Catalysed by ribulose-phosphate 3-epimerase: rpe (K3162_07955).
Step 5: D-Ribulose 5-phosphate <=> D-Ribose 5-phosphate. D-Ribose 5-phosphate <=> D-Ribulose 5-phosphate (R01056, EC 5.3.1.6). Catalysed by ribose 5-phosphate isomerase B: rpiB (K3162_02050).

Serine biosynthesis, glycerate-3P => serine (module M00020, complete in this genome):
Step 1: 3-Phospho-D-glycerate => 3-Phosphonooxypyruvate. 3-Phospho-D-glycerate + NAD+ <=> 3-Phosphonooxypyruvate + NADH + H+ (R01513, EC 1.1.1.95). Catalysed by D-3-phosphoglycerate dehydrogenase / 2-oxoglutarate reductase: serA (K3162_04960).
Step 2: 3-Phosphonooxypyruvate => O-Phospho-L-serine. O-Phospho-L-serine + 2-Oxoglutarate <=> 3-Phosphonooxypyruvate + L-Glutamate (R04173, EC 2.6.1.52). Catalysed by phosphoserine aminotransferase: K3162_04965.
Step 3: O-Phospho-L-serine => L-Serine. O-Phospho-L-serine + H2O <=> L-Serine + Orthophosphate (R00582, EC 3.1.3.3). Catalysed by phosphoserine phosphatase: serB (K3162_00095).

Entner-Doudoroff pathway, glucose-6P => glyceraldehyde-3P + pyruvate (module M00008, complete in this genome):
Step 1: beta-D-Glucose 6-phosphate => D-Glucono-1,5-lactone 6-phosphate. beta-D-Glucose 6-phosphate + NADP+ <=> D-Glucono-1,5-lactone 6-phosphate + NADPH + H+ (R02736, EC 1.1.1.363, 1.1.1.49). Catalysed by glucose-6-phosphate 1-dehydrogenase: zwf (K3162_11060).
Step 2: D-Glucono-1,5-lactone 6-phosphate => 6-Phospho-D-gluconate. Reaction R02035.
Step 3: 6-Phospho-D-gluconate => 2-Dehydro-3-deoxy-6-phospho-D-gluconate. 6-Phospho-D-gluconate <=> 2-Dehydro-3-deoxy-6-phospho-D-gluconate + H2O (R02036, EC 4.2.1.12). Catalysed by phosphogluconate dehydratase: edd (K3162_11055).
Step 4: 2-Dehydro-3-deoxy-6-phospho-D-gluconate <=> D-Glyceraldehyde 3-phosphate + Pyruvate (R05605, EC 4.1.2.14). Catalysed by 2-dehydro-3-deoxyphosphogluconate aldolase / (4S)-4-hydroxy-2-oxoglutarate aldolase: eda (K3162_11045).

Reductive pentose phosphate cycle (Calvin cycle) (module M00165, partly present):
Step 1: CO2 + D-Ribulose 1,5-bisphosphate => 3-Phospho-D-glycerate. Reaction R00024.
Step 2: 3-Phospho-D-glycerate <=> 3-Phospho-D-glyceroyl phosphate. Reaction R01512 (K3162_13035), as in step 3 of module M00002.
Step 3: 3-Phospho-D-glyceroyl phosphate <=> D-Glyceraldehyde 3-phosphate. Reaction R01061 (gap), as in step 2 of module M00002.
Step 4: D-Glyceraldehyde 3-phosphate <=> Glycerone phosphate. Reaction R01015 (tpiA), as in step 1 of module M00002.
Step 5: D-Glyceraldehyde 3-phosphate + Glycerone phosphate <=> D-Fructose 1,6-bisphosphate. Reaction R01068.
Step 6: D-Fructose 1,6-bisphosphate => D-Fructose 6-phosphate. D-Fructose 1,6-bisphosphate + H2O <=> D-Fructose 6-phosphate + Orthophosphate (R00762, EC 3.1.3.11). Catalysed by fructose-1,6-bisphosphatase II / sedoheptulose-1,7-bisphosphatase: glpX (K3162_09015).
Step 7: D-Fructose 6-phosphate + D-Glyceraldehyde 3-phosphate <=> D-Erythrose 4-phosphate + D-Xylulose 5-phosphate. Reaction R01067 (tkt), as in step 1 of module M00007.
Step 8: D-Erythrose 4-phosphate + Glycerone phosphate => Sedoheptulose 1,7-bisphosphate. Reaction R01829.
Step 9: From the product of step 7: D-Erythrose 4-phosphate + D-Fructose 6-phosphate <=> Sedoheptulose 7-phosphate + D-Glyceraldehyde 3-phosphate. Reaction R08575 (fsa), as in step 2 of module M00007.
Step 10: From the product of step 8: Sedoheptulose 1,7-bisphosphate => Sedoheptulose 7-phosphate. Sedoheptulose 1,7-bisphosphate + H2O <=> Sedoheptulose 7-phosphate + Orthophosphate (R01845, EC 3.1.3.11, 3.1.3.37). Catalysed by fructose-1,6-bisphosphatase II / sedoheptulose-1,7-bisphosphatase: glpX.
Step 11: Sedoheptulose 7-phosphate + D-Glyceraldehyde 3-phosphate <=> D-Ribose 5-phosphate + D-Xylulose 5-phosphate. Reaction R01641 (tkt), as in step 3 of module M00007.
Step 12: D-Ribose 5-phosphate <=> D-Ribulose 5-phosphate. Reaction R01056 (rpiB), as in step 5 of module M00007.
Step 13: From the product of step 11: D-Xylulose 5-phosphate <=> D-Ribulose 5-phosphate. Reaction R01529 (rpe), as in step 4 of module M00007.
Step 14: D-Ribulose 5-phosphate => D-Ribulose 1,5-bisphosphate. Reaction R01523.

Pentose phosphate pathway (Pentose phosphate cycle) (module M00004, partly present):
Step 1: beta-D-Glucose 6-phosphate => D-Glucono-1,5-lactone 6-phosphate. Reaction R02736 (zwf), as in step 1 of module M00008. Alternatively: beta-D-Glucose 6-phosphate + NAD+ <=> D-Glucono-1,5-lactone 6-phosphate + NADH + H+ (R10907, EC 1.1.1.363). Catalysed by glucose-6-phosphate 1-dehydrogenase: zwf.
Step 2: D-Glucono-1,5-lactone 6-phosphate => 6-Phospho-D-gluconate. Reaction R02035.
Step 3: 6-Phospho-D-gluconate => D-Ribulose 5-phosphate. Reaction R01528 or R10221.
Step 4: D-Ribulose 5-phosphate <=> D-Xylulose 5-phosphate. Reaction R01529 (rpe), as in step 4 of module M00007.
Step 5: From the product of step 3: D-Ribulose 5-phosphate <=> D-Ribose 5-phosphate. Reaction R01056 (rpiB), as in step 5 of module M00007.
Step 6: D-Ribose 5-phosphate + D-Xylulose 5-phosphate <=> Sedoheptulose 7-phosphate + D-Glyceraldehyde 3-phosphate. Reaction R01641 (tkt), as in step 3 of module M00007.
Step 7: Sedoheptulose 7-phosphate + D-Glyceraldehyde 3-phosphate <=> D-Erythrose 4-phosphate + D-Fructose 6-phosphate. Reaction R08575 (fsa), as in step 2 of module M00007.
Step 8: D-Erythrose 4-phosphate + D-Xylulose 5-phosphate <=> D-Fructose 6-phosphate + D-Glyceraldehyde 3-phosphate. Reaction R01067 (tkt), as in step 1 of module M00007.
Step 9: D-Fructose 6-phosphate <=> alpha-D-Glucose 6-phosphate. alpha-D-Glucose 6-phosphate <=> D-Fructose 6-phosphate (R13199, EC 5.3.1.9). Catalysed by glucose-6-phosphate isomerase: pgi (K3162_12760).
Step 10: alpha-D-Glucose 6-phosphate <=> beta-D-Glucose 6-phosphate (R02739, EC 5.3.1.9). Catalysed by glucose-6-phosphate isomerase: pgi.

Glycine cleavage system (module M00621, partly present):
Step 1: Glycine + Lipoylprotein <=> [Protein]-S8-aminomethyldihydrolipoyllysine + CO2 (R03425, EC 1.4.4.2). Catalysed by glycine cleavage system P protein (glycine dehydrogenase) subunit 1: gcvPA (K3162_10615).
Step 2: [Protein]-S8-aminomethyldihydrolipoyllysine + Tetrahydrofolate <=> Dihydrolipoylprotein + 5,10-Methylenetetrahydrofolate + Ammonia (R04125, EC 2.1.2.10). Catalysed by glycine cleavage system T protein (aminomethyltransferase): gcvT (K3162_10600).
Step 3: Dihydrolipoylprotein => Lipoylprotein. Dihydrolipoylprotein + NAD+ <=> Lipoylprotein + NADH + H+ (R03815, EC 1.8.1.4). Catalysed by dihydrolipoyl dehydrogenase: lpdA (K3162_01515), lpdA (K3162_02555).
Step 4: From the substrate of step 2: Glycine + Tetrahydrofolate => Ammonia + 5,10-Methylenetetrahydrofolate. Glycine + Tetrahydrofolate + NAD+ <=> 5,10-Methylenetetrahydrofolate + Ammonia + CO2 + NADH + H+ (R01221, EC 1.4.1.27). Catalysed by glycine cleavage system P protein (glycine dehydrogenase) subunit 1: gcvPA; dihydrolipoyl dehydrogenase: lpdA; glycine cleavage system T protein (aminomethyltransferase): gcvT; glycine cleavage system H protein: gcvH (K3162_10605).

Propanoyl-CoA metabolism, propanoyl-CoA => succinyl-CoA (module M00741, partly present):
Step 1: Propanoyl-CoA => (S)-Methylmalonyl-CoA. ATP + Propanoyl-CoA + HCO3- <=> ADP + Orthophosphate + (S)-Methylmalonyl-CoA (R01859, EC 6.4.1.3). Catalysed by propionyl-CoA carboxylase beta subunit: K3162_03065.
Step 2: (S)-Methylmalonyl-CoA => (R)-Methylmalonyl-CoA. (R)-Methylmalonyl-CoA <=> (S)-Methylmalonyl-CoA (R02765, EC 5.1.99.1). Catalysed by methylmalonyl-CoA/ethylmalonyl-CoA epimerase: mce (K3162_03055).
Step 3: (R)-Methylmalonyl-CoA <=> Succinyl-CoA (R00833, EC 5.4.99.2). Catalysed by methylmalonyl-CoA mutase: scpA (K3162_03045).

Further reactions:
* Acetyl-CoA => Malonyl-CoA. ATP + Acetyl-CoA + HCO3- <=> ADP + Orthophosphate + Malonyl-CoA (R00742, EC 6.4.1.2). Catalysed by acetyl-CoA carboxylase, biotin carboxylase subunit: accC (K3162_03870); acetyl-CoA carboxylase carboxyl transferase subunit beta: accD (K3162_02100); acetyl-CoA carboxylase biotin carboxyl carrier protein: accB (K3162_03865).
* Succinate <=> Fumarate. Quinone + Succinate <=> Hydroquinone + Fumarate (R02164, EC 1.3.5.1). Catalysed by succinate dehydrogenase flavoprotein subunit: sdhA (K3162_00665); succinate dehydrogenase cytochrome b subunit: sdhC (K3162_00655); succinate dehydrogenase membrane anchor subunit: sdhD (K3162_00660).
* Oxaloacetate <=> (S)-Malate. (S)-Malate + NAD+ <=> Oxaloacetate + NADH + H+ (R00342, EC 1.1.1.37). Catalysed by malate dehydrogenase: mdh (K3162_02535).
* Succinate <=> Succinyl-CoA. ATP + Succinate + CoA <=> ADP + Orthophosphate + Succinyl-CoA (R00405, EC 6.2.1.5). Catalysed by succinyl-CoA synthetase alpha subunit: sucD (K3162_02540); succinyl-CoA synthetase beta subunit: sucC (K3162_08765).
* Acetoacetyl-CoA <=> (R)-3-Hydroxybutanoyl-CoA. (R)-3-Hydroxybutanoyl-CoA + NADP+ <=> Acetoacetyl-CoA + NADPH + H+ (R01977, EC 1.1.1.36). Catalysed by acetoacetyl-CoA reductase: phbB (K3162_07675).
* (2S)-Ethylmalonyl-CoA <=> (2R)-Ethylmalonyl-CoA (R09979, EC 5.1.99.1). Catalysed by methylmalonyl-CoA/ethylmalonyl-CoA epimerase: mce.
* Pyruvate => Phosphoenolpyruvate. ATP + Pyruvate + Orthophosphate <=> AMP + Phosphoenolpyruvate + Diphosphate (R00206, EC 2.7.9.1). Catalysed by pyruvate, orthophosphate dikinase: ppdK (K3162_01795).
* alpha-D-Glucose => alpha-D-Glucose 6-phosphate. ATP + alpha-D-Glucose <=> ADP + alpha-D-Glucose 6-phosphate (R01786, EC 2.7.1.2). Catalysed by glucokinase: glk (K3162_11050).
* Acetate => Acetyl-CoA. ATP + Acetate + CoA <=> AMP + Diphosphate + Acetyl-CoA (R00235, EC 6.2.1.1). Catalysed by acetyl-CoA synthetase: acs (K3162_03390), acs (K3162_11115).
* 10-Formyltetrahydrofolate => 5,10-Methenyltetrahydrofolate. 5,10-Methenyltetrahydrofolate + H2O <=> 10-Formyltetrahydrofolate + H+ (R01655, EC 3.5.4.9). Catalysed by methylenetetrahydrofolate dehydrogenase (NADP+) / methenyltetrahydrofolate cyclohydrolase: folD (K3162_07280).
* 5,10-Methenyltetrahydrofolate => 5,10-Methylenetetrahydrofolate. 5,10-Methylenetetrahydrofolate + NADP+ <=> 5,10-Methenyltetrahydrofolate + NADPH (R01220, EC 1.5.1.5). Catalysed by methylenetetrahydrofolate dehydrogenase (NADP+) / methenyltetrahydrofolate cyclohydrolase: folD.
* 5,10-Methylenetetrahydrofolate => 5-Methyltetrahydrofolate. 5-Methyltetrahydrofolate + NAD+ <=> 5,10-Methylenetetrahydrofolate + NADH + H+ (R07168, EC 1.5.1.54). Catalysed by methylenetetrahydrofolate reductase (NADH): metF (K3162_10585).
* 3-Oxopropanoate => Acetyl-CoA. 3-Oxopropanoate + CoA + NAD+ <=> Acetyl-CoA + CO2 + NADH + H+ (R00705, EC 1.2.1.18, 1.2.1.27). Catalysed by malonate-semialdehyde dehydrogenase (acetylating) / methylmalonate-semialdehyde dehydrogenase: K3162_10670.
* 3-Oxopropanoate => Acetyl-CoA. 3-Oxopropanoate + CoA + NADP+ <=> Acetyl-CoA + CO2 + NADPH + H+ (R00706, EC 1.2.1.18). Catalysed by malonate-semialdehyde dehydrogenase (acetylating) / methylmalonate-semialdehyde dehydrogenase: K3162_10670.
* Citrate <=> Isocitrate (R01324, EC 4.2.1.3). Catalysed by aconitate hydratase A / 2-methylisocitrate dehydratase: acnA (K3162_09925).
* (Z)-But-2-ene-1,2,3-tricarboxylate <=> (2S,3R)-3-Hydroxybutane-1,2,3-tricarboxylate. (2S,3R)-3-Hydroxybutane-1,2,3-tricarboxylate <=> (Z)-But-2-ene-1,2,3-tricarboxylate + H2O (R04425, EC 4.2.1.99). Catalysed by aconitate hydratase A / 2-methylisocitrate dehydratase: acnA.
* (S)-Malate <=> Acetyl-CoA + Glyoxylate. (S)-Malate + CoA <=> Acetyl-CoA + H2O + Glyoxylate (R00472, EC 2.3.3.9). Catalysed by malate synthase: K3162_12105.
* Pyruvate => Acetyl-CoA. Pyruvate + CoA + NAD+ <=> Acetyl-CoA + CO2 + NADH + H+ (R00209, EC 1.2.1.104). Catalysed by pyruvate dehydrogenase E1 component subunit alpha: pdhA (K3162_01305); pyruvate dehydrogenase E1 component subunit beta: K3162_01310; dihydrolipoyl dehydrogenase: lpdA; pyruvate dehydrogenase E2 component (dihydrolipoyllysine-residue acetyltransferase): K3162_01540.
* 2-Oxoglutarate => Succinyl-CoA. 2-Oxoglutarate + CoA + NAD+ <=> Succinyl-CoA + CO2 + NADH + H+ (R08549, EC 1.2.1.105). Catalysed by dihydrolipoyl dehydrogenase: lpdA; 2-oxoglutarate dehydrogenase E2 component (dihydrolipoamide succinyltransferase): odhB (K3162_02550).
* alpha-D-Glucose 6-phosphate <=> beta-D-Fructose 6-phosphate (R02740, EC 5.3.1.9). Catalysed by glucose-6-phosphate isomerase: pgi.
* Formaldehyde => Formate. S-Formylglutathione + H2O <=> Formate + Glutathione (R00527, EC 3.1.2.12). Catalysed by S-formylglutathione hydrolase: fghA (K3162_06900).
* Formaldehyde => Formate. S-(Hydroxymethyl)glutathione + NAD+ <=> S-Formylglutathione + NADH + H+ (R06983, EC 1.1.1.284). Catalysed by S-(hydroxymethyl)glutathione dehydrogenase / alcohol dehydrogenase: K3162_06880.

Modules complete in this genome:
* Serine biosynthesis, glycerate-3P => serine (M00020)
* Citrate cycle, first carbon oxidation, oxaloacetate => 2-oxoglutarate (M00010)
* Citrate cycle, second carbon oxidation, 2-oxoglutarate => oxaloacetate (M00011)
* Glyoxylate cycle (M00012)
* Glycolysis, core module involving three-carbon compounds (M00002)
* Pentose phosphate pathway, non-oxidative phase, fructose-6P => ribose-5P (M00007)
* Entner-Doudoroff pathway, glucose-6P => glyceraldehyde-3P + pyruvate (M00008)
* Pyruvate oxidation, pyruvate => acetyl-CoA (M00307)
* CAM (Crassulacean acid metabolism), light (M00169)
